TCA cycle I (prokaryotic) in an organism or community that the file does not name
Subsystem of IAI1 (AuReMe/MeneVal), a genome-scale metabolic model of an organism or community that the file does not name. It holds 10 reactions and 28 genes.

reaction | equation | compartment | EC | gene rule | PMID
FUMHYDR-RXN: fumarate hydratase (fumarase C),aerobic Class II | (S)-malate ⇌ H2O + fumarate | cytosol | - | (ECIAI1_1663) or (ECIAI1_4352) or (ECIAI1_1662) | -
RXN-14971: fumarate reductase (anaerobic) | succinate + an electron-transfer quinone ⇌ an electron-transfer quinol + fumarate | cytosol | - | (ECIAI1_4391) or (ECIAI1_0698) or (ECIAI1_4390) or (ECIAI1_0697) or (ECIAI1_0109) or (ECIAI1_0695) or (ECIAI1_4388) or (ECIAI1_0696) or (ECIAI1_4389) | -
MALATE-DEHYDROGENASE-ACCEPTOR-RXN: malate dehydrogenase, FAD/NAD(P)-binding domain | an electron-transfer quinone + (S)-malate ⇌ an electron-transfer quinol + oxaloacetate | cytosol | - | ECIAI1_2294 | -
CITSYN-RXN: 2-methylcitrate synthase | acetyl-CoA + H2O + oxaloacetate → citrate + coenzyme A + H+ | cytosol | - | (ECIAI1_0694) or (ECIAI1_0334) | -
ACONITATEDEHYDR-RXN: aconitate hydratase 1 | citrate ⇌ cis-aconitate + H2O | cytosol | - | (ECIAI1_1299) or (ECIAI1_0116) or (ECIAI1_0741) | -
ACONITATEHYDR-RXN: cis-aconitate hydratase | cis-aconitate + H2O ⇌ D-threo-isocitrate | cytosol | - | (ECIAI1_1299) or (ECIAI1_0116) or (ECIAI1_0741) | -
ISOCITDEH-RXN: isocitrate dehydrogenase, specific for NADP+; e14 prophage | D-threo-isocitrate + NADP+ ⇌ 2-oxoglutarate + CO2 + NADPH | cytosol | - | ECIAI1_1174 | -
2OXOGLUTARATEDEH-RXN: 2-oxoglutarate dehydrogenase complex | 2-oxoglutarate + coenzyme A + NAD+ → succinyl-CoA + CO2 + NADH | cytosol | - | (ECIAI1_0114) or (ECIAI1_0700) or (ECIAI1_0699) | -
SUCCCOASYN-RXN: succinyl-CoA synthetase | succinate + coenzyme A + ATP ⇌ succinyl-CoA + ADP + phosphate | cytosol | - | (ECIAI1_0701) or (ECIAI1_0702) | -
MALATE-DEH-RXN: malate dehydrogenase, NAD(P)-binding | (S)-malate + NAD+ ⇌ oxaloacetate + NADH + H+ | cytosol | - | (ECIAI1_3378) or (ECIAI1_0839) or (ECIAI1_1483) or (ECIAI1_2294) or (ECIAI1_3742) | -